Cardiolipin Biosynthesis CL(18:0/18:0/20:4(5Z,8Z,11Z,14Z)/16:0) (SMP0078257, PW079273)

Organism: Bos taurus
Category: Metabolite Pathway / Metabolic
Propagated by homology from SMP0028059

Description:
Cardiolipin (CL) is an important component of the inner mitochondrial membrane where it constitutes about 20% of the total lipid composition. It is essential for the optimal function of numerous enzymes that are involved in mitochondrial energy metabolism. (Wikipedia) Cardiolipin biosynthesis occurs mainly in the mitochondria, but there also exists an alternative synthesis route for CDP-diacylglycerol that takes place in the endoplasmic reticulum. This second route may supplement this pathway. All membrane-localized enzymes are coloured dark green in the image. First, dihydroxyacetone phosphate (or glycerone phosphate) from glycolysis is used by the cytosolic enzyme glycerol-3-phosphate dehydrogenase [NAD(+)] to synthesize sn-glycerol 3-phosphate. Second, the mitochondrial outer membrane enzyme glycerol-3-phosphate acyltransferase esterifies an acyl-group to the sn-1 position of sn-glycerol 3-phosphate to form 1-acyl-sn-glycerol 3-phosphate (lysophosphatidic acid or LPA). Third, the enzyme 1-acyl-sn-glycerol-3-phosphate acyltransferase converts LPA into phosphatidic acid (PA or 1,2-diacyl-sn-glycerol 3-phosphate) by esterifying an acyl-group to the sn-2 position of the glycerol backbone. PA is then transferred to the inner mitochondrial membrane to continue cardiolipin synthesis. Fourth, magnesium-dependent phosphatidate cytidylyltransferase catalyzes the conversion of PA into CDP-diacylglycerol. Fifth, CDP-diacylglycerol--glycerol-3-phosphate 3-phosphatidyltransferase synthesizes phosphatidylglycerophosphate (PGP). Sixth, phosphatidylglycerophosphatase and protein-tyrosine phosphatase dephosphorylates PGP to form phosphatidylglycerol (PG). Last, cardiolipin synthase catalyzes the synthesis of cardiolipin by transferring a phosphatidyl group from a second CDP-diacylglycerol to PG. It requires a divalent metal cation cofactor.

Steps:
1. NADH + Dihydroxyacetone phosphate + Hydrogen Ion => NAD + Glycerol 3-phosphate; enzyme: Glycerol-3-phosphate dehydrogenase [NAD(+)], cytoplasmic (GPD1)
2. Stearoyl-CoA + Glycerol 3-phosphate => Coenzyme A + LPA(18:0/0:0); enzyme: Dihydroxyacetone phosphate acyltransferase (GNPAT)
3. Stearoyl-CoA + LPA(18:0/0:0) => Coenzyme A + PA(18:0/18:0); enzyme: 1-acyl-sn-glycerol-3-phosphate acyltransferase delta (AGPAT4)
4. Transport: PA(18:0/18:0) [Mitochondrial Outer Membrane] => PA(18:0/18:0) [Mitochondrial Inner Membrane]
5. Cytidine triphosphate + PA(18:0/18:0) => Pyrophosphate + CDP-DG(18:0/18:0); enzyme: Phosphatidate cytidylyltransferase 2 (CDS2); EC 2.7.7.41
6. CDP-DG(18:0/18:0) + Glycerol 3-phosphate => Cytidine monophosphate + PGP(18:0/18:0); enzyme: CDP-diacylglycerol--glycerol-3-phosphate 3-phosphatidyltransferase, mitochondrial (PGS1); EC 2.7.8.5
7. Water + PGP(18:0/18:0) => PG(18:0/18:0) + Phosphate; enzyme: Protein tyrosine phosphatase, mitochondrial 1 (PTPMT1)
8. PG(18:0/18:0) + CDP-DG(20:4(5Z,8Z,11Z,14Z)/16:0) => Cytidine monophosphate + CL(18:0/18:0/20:4(5Z,8Z,11Z,14Z)/16:0); enzyme: CRLS1 protein (CRLS1)

Linked pathways:
Glycolysis via Dihydroxyacetone phosphate

Proteins:
Glycerol-3-phosphate dehydrogenase [NAD(+)], cytoplasmic (GPD1, Q5EA88); Phosphatidate cytidylyltransferase 2 (CDS2, A0JNC1); Dihydroxyacetone phosphate acyltransferase (GNPAT, A4IF87); CDP-diacylglycerol--glycerol-3-phosphate 3-phosphatidyltransferase, mitochondrial (PGS1, Q2KJ28); CRLS1 protein (CRLS1, A5PJS7); Protein tyrosine phosphatase, mitochondrial 1 (PTPMT1, Q2NKZ7); 1-acyl-sn-glycerol-3-phosphate acyltransferase delta (AGPAT4, Q5E9R2)

Metabolites:
CDP-DG(18:0/18:0); CDP-DG(20:4(5Z,8Z,11Z,14Z)/16:0); CL(18:0/18:0/20:4(5Z,8Z,11Z,14Z)/16:0); Coenzyme A; Cytidine monophosphate; Cytidine triphosphate; Dihydroxyacetone phosphate; Glycerol 3-phosphate; Hydrogen Ion; LPA(18:0/0:0); NAD; NADH; PA(18:0/18:0); PG(18:0/18:0); PGP(18:0/18:0); Phosphate; Pyrophosphate; Stearoyl-CoA; Water

References:
PMID 22409430, PMID 16305752, PMID 19393038